Pathway: Glycerophospholipid metabolism - Aliarcobacter butzleri 7h1h
KEGG pathway abl00564
Organism: Aliarcobacter butzleri 7h1h (Prokaryotes > Bacteria > Campylobacterota > Aliarcobacter)
Derived from the reference map by orthology, which does not show that the pathway is active here.
Class: Metabolism > Lipid metabolism

## Phosphatidylethanolamine (PE) biosynthesis, PA => PS => PE (module M00093, complete in this genome)
1) Phosphatidate => CDP-diacylglycerol. CTP + Phosphatidate <=> Diphosphate + CDP-diacylglycerol (R01799, EC 2.7.7.41). Catalysed by phosphatidate cytidylyltransferase: cdsA (A7H1H_0168).
2) CDP-diacylglycerol => Phosphatidylserine. CDP-diacylglycerol + L-Serine <=> CMP + Phosphatidylserine (R01800, EC 2.7.8.8). Catalysed by CDP-diacylglycerol---serine O-phosphatidyltransferase: pssA (A7H1H_1144).
3) Phosphatidylserine => Phosphatidylethanolamine. Phosphatidylserine <=> Phosphatidylethanolamine + CO2 (R02055, EC 4.1.1.65). Catalysed by phosphatidylserine decarboxylase: psd (A7H1H_2124).

## Further reactions
  1,2-Diacyl-sn-glycerol => Phosphatidate. ATP + 1,2-Diacyl-sn-glycerol <=> ADP + Phosphatidate (R02240, EC 2.7.1.107). Catalysed by diacylglycerol kinase (ATP): dgkA (A7H1H_1755).
  Phosphatidylcholine => 1-Acyl-sn-glycero-3-phosphocholine. Phosphatidylcholine + H2O <=> 1-Acyl-sn-glycero-3-phosphocholine + Fatty acid (R01315, EC 3.1.1.4). Catalysed by phospholipase A1/A2: pldA (A7H1H_0845).
  Phosphatidylcholine => 2-Acyl-sn-glycero-3-phosphocholine. Phosphatidylcholine + H2O <=> 2-Acyl-sn-glycero-3-phosphocholine + Fatty acid (R01316, EC 3.1.1.32). Catalysed by phospholipase A1/A2: pldA.
  sn-Glycerol 3-phosphate <=> Glycerone phosphate. sn-Glycerol 3-phosphate + NAD+ <=> Glycerone phosphate + NADH + H+ (R00842, EC 1.1.1.94). Catalysed by glycerol-3-phosphate dehydrogenase (NAD(P)+): gpsA (A7H1H_0029).
  1-Acyl-sn-glycerol 3-phosphate => Phosphatidate. Phosphatidate + CoA <=> 1-Acyl-sn-glycerol 3-phosphate + Acyl-CoA (R02241, EC 2.3.1.51). Catalysed by 1-acyl-sn-glycerol-3-phosphate acyltransferase: plsC (A7H1H_2056).
  sn-Glycerol 3-phosphate <=> Glycerone phosphate. sn-Glycerol 3-phosphate + NADP+ <=> Glycerone phosphate + NADPH + H+ (R00844, EC 1.1.1.94). Catalysed by glycerol-3-phosphate dehydrogenase (NAD(P)+): gpsA.
  sn-Glycerol 3-phosphate => 1-Acyl-sn-glycerol 3-phosphate. Acyl phosphate + sn-Glycerol 3-phosphate <=> 1-Acyl-sn-glycerol 3-phosphate + Orthophosphate (R12241, EC 2.3.1.275). Catalysed by acyl phosphate:glycerol-3-phosphate acyltransferase: plsY (A7H1H_1970).
  Phosphatidylserine => 2-Acyl-sn-glycero-3-phosphoserine. Phosphatidylserine + H2O <=> 2-Acyl-sn-glycero-3-phosphoserine + Fatty acid (R04034, EC 3.1.1.32). Catalysed by phospholipase A1/A2: pldA.
  Phosphatidylethanolamine => 1-Acyl-sn-glycero-3-phosphoethanolamine. Phosphatidylethanolamine + H2O <=> 1-Acyl-sn-glycero-3-phosphoethanolamine + Fatty acid (R02053, EC 3.1.1.4). Catalysed by phospholipase A1/A2: pldA.
  Phosphatidylethanolamine => 2-Acyl-sn-glycero-3-phosphoethanolamine. Phosphatidylethanolamine + H2O <=> 2-Acyl-sn-glycero-3-phosphoethanolamine + Fatty acid (R02054, EC 3.1.1.32). Catalysed by phospholipase A1/A2: pldA.
  2-Acyl-sn-glycero-3-phosphoethanolamine => Phosphatidylethanolamine. Acyl-[acyl-carrier protein] + 2-Acyl-sn-glycero-3-phosphoethanolamine <=> Acyl-carrier protein + Phosphatidylethanolamine (R04864, EC 2.3.1.40). Catalysed by acyl-[acyl-carrier-protein]-phospholipid O-acyltransferase / long-chain-fatty-acid--[acyl-carrier-protein] ligase: aas (A7H1H_0198).
  CDP-diacylglycerol => Phosphatidylglycerophosphate. CDP-diacylglycerol + sn-Glycerol 3-phosphate <=> CMP + Phosphatidylglycerophosphate (R01801, EC 2.7.8.5). Catalysed by CDP-diacylglycerol---glycerol-3-phosphate 3-phosphatidyltransferase: pgsA (A7H1H_0882).
  Phosphatidylglycerophosphate => Phosphatidylglycerol. Phosphatidylglycerophosphate + H2O <=> Phosphatidylglycerol + Orthophosphate (R02029, EC 3.1.3.27). Catalysed by phosphatidylglycerophosphatase A: pgpA (A7H1H_0125).

## Modules complete in this genome
  Phosphatidylethanolamine (PE) biosynthesis, PA => PS => PE (M00093)
